1415775.6 (emmamglass/PATHGENN): Arginine and proline metabolism
Organism: Clostridium baratii str. Sullivan
25 reactions and 25 genes.
The model file names no subsystems; reactions are grouped by the subsystem or pathway that their identifiers have in BiGG, VMH, KEGG or MetaCyc, so a group may be only a fragment of its pathway.
The model names genes by KEGG entries, such as lagg:B0E33_10030. These are probably homologs, not this organism's own genes.

- 4-Guanidinobutanamide + H2O => 4-Guanidinobutanoate + NH3 in the cytosol. 4-Guanidinobutanamide amidohydrolase (EC 3.5.1.4), encoded by lagg:B0E33_10030.
- N4-Acetylaminobutanal + H2O + NAD <=> 4-Acetamidobutanoate + NADH + 2 H+ in the cytosol. N4-Acetylaminobutanal:NAD+ oxidoreductase (EC 1.2.1.3), encoded by cbv:U729_1455.
- 4-Aminobutanal + H2O + NADP <=> NADPH + 2 H+ + GABA in the cytosol. 4-Aminobutyraldehyde:NAD+ oxidoreductase (EC 1.2.1.3), encoded by cbv:U729_1455.
- H2O + NAD + 4-Aminobutanal <=> NADH + 2 H+ + GABA in the cytosol. 1-pyrroline dehydrogenase (EC 1.2.1.-, 1.2.1.19, 1.2.1.3), encoded by cbv:U729_1455.
- L-Arginine + ATP <=> Phosphoarginine + ADP + H+ in the cytosol. Atp:L-Arginine Nomega-Phosphotransferase (EC 2.7.3.3), encoded by mym:A176_004799.
- N-Acetylornithine + 2-Oxoglutarate <=> 2-Acetamido-5-oxopentanoate + L-Glutamate in the cytosol. 2-N-acetyl-L-ornithine:2-oxoglutarate 5-aminotransferase (EC 2.6.1.11), encoded by cbv:U729_405.
- Acetyl-CoA + L-Glutamate => N-Acetyl-L-glutamate + CoA + H+ in the cytosol. Amino-Acid N-Acetyltransferase (EC 2.3.1.1), encoded by marb:CJ263_11200 or cbv:U729_403.
- ATP + N-Acetyl-L-glutamate <=> n-acetylglutamyl-phosphate + ADP in the cytosol. ACETYLGLUTKIN-RXN (EC 2.7.2.8), encoded by cbv:U729_404.
- NADPH + H+ + n-acetylglutamyl-phosphate <=> NADP + Phosphate + 2-Acetamido-5-oxopentanoate in the cytosol. N-Acetyl-G-Glutamyl-Phosphate Reductase, Irreversible, Mitochondrial (EC 1.2.1.38), encoded by cbv:U729_402.
- L-Glutamate + N-Acetylornithine <=> Ornithine + N-Acetyl-L-glutamate in the cytosol. 2-N-acetyl-L-ornithine:L-glutamate N-acetyltransferase (EC 2.3.1.35), encoded by cbv:U729_403.
- Ornithine + Carbamoylphosphate => Citrulline + Phosphate + H+ in the cytosol. Carbamoyl-phosphate:L-ornithine carbamoyltransferase (EC 2.1.3.3), encoded by cbv:U729_406 or csci:HDCHBGLK_00892.
- Ornithine + H+ => CO2 + Putrescine in the cytosol. Ornithine Decarboxylase (EC 4.1.1.17), encoded by nsh:GXM_10276.
- Putrescine + Acetyl-CoA => N-Acetylputrescine + CoA + H+ in the cytosol. Acetyl-Coa:Putrescine N-Acetyltransferase (EC 2.3.1.57), encoded by kpf:IX53_01195 or cbv:U729_2398 or cat:CA2559_12768.
- ATP + L-Glutamate <=> ADP + L-Glutamyl 5-phosphate in the cytosol. ATP-L-glutamate 5-phosphotransferase (EC 2.7.2.11), encoded by cbv:U729_1162.
- L-Glutamyl 5-phosphate + NADPH + H+ => L-Glutamate5-semialdehyde + NADP + Phosphate in the cytosol. Glutamate-5-Semialdehyde Dehydrogenase, Glyoxysome (EC 1.2.1.41), encoded by cbv:U729_1163.
- (2S,4R)-2-amino-4-hydroxypentanedioate + 2-Oxoglutarate <=> (2R)-2-hydroxy-4-oxopentanedioate + L-Glutamate in the cytosol. L-erythro-4-Hydroxyglutamate:2-oxoglutarate aminotransferase (EC 2.6.1.1, 2.6.1.23), encoded by cbv:U729_82.
- L-Proline + NADP <=> 1-Pyrroline-5-carboxylate + NADPH + 2 H+ in the cytosol. 1-pyrroline-5-carboxylate reductase (EC 1.5.1.2), encoded by fpla:A4U99_07255 or cbv:U729_1066.
- NAD + L-Proline <=> NADH + 2 H+ + 1-Pyrroline-5-carboxylate in the cytosol. 1-pyrroline-5-carboxylate reductase (EC 1.5.1.2), encoded by fpla:A4U99_07255 or cbv:U729_1066.
- trans-4-Hydroxy-L-proline + NAD <=> 3-Hydroxy-L-1-pyrroline-5-carboxylate + NADH + 2 H+ in the cytosol. HPROa (EC 1.5.1.2), encoded by fpla:A4U99_07255 or cbv:U729_1066.
- NADP + trans-4-Hydroxy-L-proline <=> NADPH + 2 H+ + 3-Hydroxy-L-1-pyrroline-5-carboxylate in the cytosol. L-hydroxyproline dehydrogenase (NADP) (EC 1.5.1.2), encoded by fpla:A4U99_07255 or cbv:U729_1066.
- Creatinine + H2O <=> Creatine in the cytosol. Creatinine amidohydrolase (EC 3.5.2.10), encoded by crs:FQB35_12790.
- Allophanate + H2O + 3 H+ => 2 CO2 + 2 NH3 in the cytosol. Urea-1-carboxylate amidohydrolase (EC 3.5.1.54), encoded by ndp:E2C04_14660.
- H2O + H+ + Creatinine <=> N-Methylhydantoin + NH3 in the cytosol. Creatinine iminohydrolase (EC 3.5.4.1, 3.5.4.21), encoded by nma:NMA1129.
- gamma-L-Glutamylputrescine + H2O + O2 => gamma-glutamyl-gamma-butyraldehyde + NH3 + H2O2 in the cytosol. rxn05124 (EC 1.4.3.-, 1.4.3.M3), encoded by btt:HD73_0482 or bac:BamMC406_5161.
- H2O + L-Arginine => NH3 + Citrulline in the cytosol. ARGININE-DEIMINASE-RXN (EC 3.5.3.6), encoded by tex:Teth514_0058.